Cardiolipin Biosynthesis CL(18:0/16:0/18:0/16:0) (SMP0078130, PW079146)

Organism: Bos taurus
Category: Metabolite Pathway / Metabolic
Propagated by homology from SMP0027932

Summary
Cardiolipin (CL) is an important component of the inner mitochondrial membrane where it constitutes about 20% of the total lipid composition. It is essential for the optimal function of numerous enzymes that are involved in mitochondrial energy metabolism. (Wikipedia) Cardiolipin biosynthesis occurs mainly in the mitochondria, but there also exists an alternative synthesis route for CDP-diacylglycerol that takes place in the endoplasmic reticulum. This second route may supplement this pathway. All membrane-localized enzymes are coloured dark green in the image. First, dihydroxyacetone phosphate (or glycerone phosphate) from glycolysis is used by the cytosolic enzyme glycerol-3-phosphate dehydrogenase [NAD(+)] to synthesize sn-glycerol 3-phosphate. Second, the mitochondrial outer membrane enzyme glycerol-3-phosphate acyltransferase esterifies an acyl-group to the sn-1 position of sn-glycerol 3-phosphate to form 1-acyl-sn-glycerol 3-phosphate (lysophosphatidic acid or LPA). Third, the enzyme 1-acyl-sn-glycerol-3-phosphate acyltransferase converts LPA into phosphatidic acid (PA or 1,2-diacyl-sn-glycerol 3-phosphate) by esterifying an acyl-group to the sn-2 position of the glycerol backbone. PA is then transferred to the inner mitochondrial membrane to continue cardiolipin synthesis. Fourth, magnesium-dependent phosphatidate cytidylyltransferase catalyzes the conversion of PA into CDP-diacylglycerol. Fifth, CDP-diacylglycerol--glycerol-3-phosphate 3-phosphatidyltransferase synthesizes phosphatidylglycerophosphate (PGP). Sixth, phosphatidylglycerophosphatase and protein-tyrosine phosphatase dephosphorylates PGP to form phosphatidylglycerol (PG). Last, cardiolipin synthase catalyzes the synthesis of cardiolipin by transferring a phosphatidyl group from a second CDP-diacylglycerol to PG. It requires a divalent metal cation cofactor.

Proteins
Glycerol-3-phosphate dehydrogenase [NAD(+)], cytoplasmic (GPD1, Q5EA88); Phosphatidate cytidylyltransferase 2 (CDS2, A0JNC1); Dihydroxyacetone phosphate acyltransferase (GNPAT, A4IF87); CDP-diacylglycerol--glycerol-3-phosphate 3-phosphatidyltransferase, mitochondrial (PGS1, Q2KJ28); CRLS1 protein (CRLS1, A5PJS7); Protein tyrosine phosphatase, mitochondrial 1 (PTPMT1, Q2NKZ7); 1-acyl-sn-glycerol-3-phosphate acyltransferase delta (AGPAT4, Q5E9R2)

Metabolites
CDP-DG(18:0/16:0); CL(18:0/16:0/18:0/16:0); Coenzyme A; Cytidine monophosphate; Cytidine triphosphate; Dihydroxyacetone phosphate; Glycerol 3-phosphate; Hydrogen Ion; LPA(18:0/0:0); NAD; NADH; PA(18:0/16:0); PG(18:0/16:0); PGP(18:0/16:0); Palmityl-CoA; Phosphate; Pyrophosphate; Stearoyl-CoA; Water

Steps
1. NADH + Dihydroxyacetone phosphate + Hydrogen Ion => NAD + Glycerol 3-phosphate; enzyme: Glycerol-3-phosphate dehydrogenase [NAD(+)], cytoplasmic (GPD1)
2. Stearoyl-CoA + Glycerol 3-phosphate => Coenzyme A + LPA(18:0/0:0); enzyme: Dihydroxyacetone phosphate acyltransferase (GNPAT)
3. LPA(18:0/0:0) + Palmityl-CoA => Coenzyme A + PA(18:0/16:0); enzyme: 1-acyl-sn-glycerol-3-phosphate acyltransferase delta (AGPAT4)
4. Transport: PA(18:0/16:0) [Mitochondrial Outer Membrane] => PA(18:0/16:0) [Mitochondrial Inner Membrane]
5. Cytidine triphosphate + PA(18:0/16:0) => Pyrophosphate + CDP-DG(18:0/16:0); enzyme: Phosphatidate cytidylyltransferase 2 (CDS2); EC 2.7.7.41
6. CDP-DG(18:0/16:0) + Glycerol 3-phosphate => Cytidine monophosphate + PGP(18:0/16:0); enzyme: CDP-diacylglycerol--glycerol-3-phosphate 3-phosphatidyltransferase, mitochondrial (PGS1); EC 2.7.8.5
7. Water + PGP(18:0/16:0) => PG(18:0/16:0) + Phosphate; enzyme: Protein tyrosine phosphatase, mitochondrial 1 (PTPMT1)
8. PG(18:0/16:0) + CDP-DG(18:0/16:0) => Cytidine monophosphate + CL(18:0/16:0/18:0/16:0); enzyme: CRLS1 protein (CRLS1)

Linked pathways
Glycolysis via Dihydroxyacetone phosphate

References
PMID 22409430, PMID 16305752, PMID 19393038